Carbon fixation in photosynthetic organisms in Mycoplasma hyopneumoniae (strain J / ATCC 25934 / NCTC 10110)
Subsystem of Path2Models BMID000000141185, a genome-scale metabolic model of Mycoplasma hyopneumoniae (strain J / ATCC 25934 / NCTC 10110). It holds 12 reactions and 20 genes.
The model assigns no subsystems; reactions are grouped by the KEGG pathway of their KEGG reaction, so a group may be only a fragment of its pathway. Arrows are two-way because the pipeline did not curate directions.

1. D-fructose-1,6-bisphosphate D-glyceraldehyde-3-phosphate-lyase (glycerone-phosphate-forming), EC 4.1.2.13
   D-fructofuranose 1,6-bisphosphate(4-) <=> D-glyceraldehyde 3-phosphate + glycerone phosphate  (intracellular)
   Genes: fba [MHJ_0014] or MHJ_RS03035 [MHJ_0574] or MetaCyc_GJ59_14_MONOMER or MetaCyc_GJ59_594_MONOMER

2. D-glyceraldehyde-3-phosphate:NAD+ oxidoreductase (phosphorylating), EC 1.2.1.12, 1.2.1.13, 1.2.1.59
   H(+) + NADH(2-) + 3-phosphonato-D-glyceroyl phosphate(4-) <=> D-glyceraldehyde 3-phosphate + NAD(+) + phosphate  (intracellular)
   Genes: gap [MHJ_0031] or MetaCyc_GJ59_31_MONOMER

3. D-glyceraldehyde-3-phosphate aldose-ketose-isomerase, EC 5.3.1.1
   glycerone phosphate <=> D-glyceraldehyde 3-phosphate  (intracellular)
   Genes: tpiA [MHJ_0099] or MetaCyc_GJ59_109_MONOMER

4. Sedoheptulose-7-phosphate:D-glyceraldehyde-3-phosphate glycolaldehyde transferase, EC 2.2.1.1
   sedoheptulose 7-phosphate(2-) + D-glyceraldehyde 3-phosphate <=> D-xylulose 5-phosphate(2-) + D-ribose 5-phosphate  (intracellular)
   Genes: MHJ_RS02280 [MHJ_0426] or MetaCyc_GJ59_444_MONOMER

5. D-ribose-5-phosphate aldose-ketose-isomerase, EC 5.3.1.20, 5.3.1.6
   D-ribulose 5-phosphate(2-) <=> D-ribose 5-phosphate  (intracellular)
   Genes: MHJ_RS03055 [MHJ_0578] or MetaCyc_GJ59_598_MONOMER

6. D-Ribulose-5-phosphate 3-epimerase, EC 5.1.3.1
   D-xylulose 5-phosphate(2-) <=> D-ribulose 5-phosphate(2-)  (intracellular)
   Genes: MHJ_RS00820 [MHJ_0147] or MHJ_RS02975 [MHJ_0560] or MetaCyc_GJ59_580_MONOMER or MetaCyc_GJ59_162_MONOMER

7. D-Fructose 6-phosphate:D-glyceraldehyde-3-phosphate glycolaldehyde transferase, EC 2.2.1.1
   D-xylulose 5-phosphate(2-) + D-erythrose 4-phosphate(2-) <=> D-glyceraldehyde 3-phosphate + beta-D-fructofuranose 6-phosphate(2-)  (intracellular)
   Genes: MHJ_RS02280 [MHJ_0426] or MetaCyc_GJ59_444_MONOMER

8. D-glyceraldehyde-3-phosphate:NADP+ oxidoreductase (phosphorylating), EC 1.2.1.13, 1.2.1.59
   H(+) + 3-phosphonato-D-glyceroyl phosphate(4-) + NADPH <=> NADP(+) + D-glyceraldehyde 3-phosphate + phosphate  (intracellular)
   Genes: gap [MHJ_0031]

9. D-Fructose-1,6-bisphosphate 1-phosphohydrolase, EC 3.1.3.11
   H2O + D-fructofuranose 1,6-bisphosphate(4-) <=> beta-D-fructofuranose 6-phosphate(2-) + phosphate  (intracellular)
   Genes: pfkA [MHJ_0107]

10. (S)-malate:NAD+ oxidoreductase, EC 1.1.1.299, 1.1.1.37, 1.1.1.38
   H(+) + NADH(2-) + oxaloacetate <=> NAD(+) + (S)-malate  (intracellular)
   Genes: MetaCyc_GJ59_146_MONOMER

11. Sedoheptulose 1,7-bisphosphate D-glyceraldehyde-3-phosphate-lyase, EC 4.1.2.-, 4.1.2.13
   D-erythrose 4-phosphate(2-) + glycerone phosphate <=> sedoheptulose 1,7-bisphosphate(4-)  (intracellular)
   Genes: fba [MHJ_0014] or MHJ_RS03035 [MHJ_0574]

12. ATP:3-phospho-D-glycerate 1-phosphotransferase, EC 2.7.2.3
   3-phosphonato-D-glyceroyl phosphate(4-) + ADP <=> 3-phospho-D-glycerate + ATP  (intracellular)
   Genes: MHJ_RS02605 [MHJ_0487] or MetaCyc_GJ59_508_MONOMER

Genes: fba, MHJ_RS03035, MetaCyc_GJ59_14_MONOMER, MetaCyc_GJ59_594_MONOMER, gap, MetaCyc_GJ59_31_MONOMER, tpiA, MetaCyc_GJ59_109_MONOMER, MHJ_RS02605, MetaCyc_GJ59_508_MONOMER, MHJ_RS02280, MetaCyc_GJ59_444_MONOMER, MHJ_RS03055, MetaCyc_GJ59_598_MONOMER, MHJ_RS00820, MHJ_RS02975, MetaCyc_GJ59_580_MONOMER, MetaCyc_GJ59_162_MONOMER, pfkA, MetaCyc_GJ59_146_MONOMER